Coenzyme M Biosynthesis in an organism or community that the file does not name
Subsystem of M_barkeri_model_iMG746_trimmed (MathCancer/PhysiCell), a genome-scale metabolic model of an organism or community that the file does not name. It holds 6 reactions and 5 genes.

- H + O-Phospho-L-serine + Sulfite -> Phosphate + L-Cysteate in the cytoplasm. L-Cysteate syntahse, encoded by Mbar_A3541.
- 2-Oxoglutarate + L-Cysteate -> 3-Sulfopyruvate + L-Glutamate in the cytoplasm. L-Cysteate:2-oxoglutarate aminotransferase (EC 2.6.1.1), encoded by Mbar_A1546 or Mbar_A2083 or Mbar_A3113.
- 3-Sulfopyruvate + H -> 2-sulfoacetaldehyde + CO2 in the cytoplasm. sulfopyruvate decarboxylase (EC 4.1.1.79), encoded by Mbar_A3542.
- 2-sulfoacetaldehyde + L-Cysteine -> 2-sulfomethyl-thiazolidine-4-carboxylic-acid + H2O in the cytoplasm. sulfomethyl thiazolidine synthase, no gene assigned.
- 2-sulfomethyl-thiazolidine-4-carboxylic-acid + H + Nicotinamide-adenine-dinucleotide--reduced -> Nicotinamide-adenine-dinucleotide + sulfoethylcysteine in the cytoplasm. sulfoethylcysteine synthase, no gene assigned.
- H2O + sulfoethylcysteine -> coenzyme-m + Ammonium + Pyruvate in the cytoplasm. coenzyme M synthase, no gene assigned.

Genes: Mbar_A3542, Mbar_A3541, Mbar_A1546, Mbar_A2083, Mbar_A3113